A KEGG organism pathway
Organism: Lactobacillus amylovorus GRL1118 (Prokaryotes > Bacteria > Bacilli > Lactobacillus)
The steps and any description are KEGG's general ones. This genome's genes are matched to them by orthology.

## Reaction sequence 1
(1) Glycerone phosphate <=> D-Glyceraldehyde 3-phosphate. D-Glyceraldehyde 3-phosphate <=> Glycerone phosphate (R01015, EC 5.3.1.1). Catalysed by triosephosphate isomerase (TIM): tpiA (LAB52_03455).
(2) D-Glyceraldehyde 3-phosphate <=> 3-Phospho-D-glyceroyl phosphate. D-Glyceraldehyde 3-phosphate + Orthophosphate + NAD+ <=> 3-Phospho-D-glyceroyl phosphate + NADH + H+ (R01061, EC 1.2.1.12). Catalysed by glyceraldehyde 3-phosphate dehydrogenase (phosphorylating): LAB52_03445.
(3) 3-Phospho-D-glyceroyl phosphate <=> 3-Phospho-D-glycerate. ATP + 3-Phospho-D-glycerate <=> ADP + 3-Phospho-D-glyceroyl phosphate (R01512, EC 2.7.2.3). Catalysed by phosphoglycerate kinase: pgk (LAB52_03450).
(4) 3-Phospho-D-glycerate <=> 2-Phospho-D-glycerate. 2-Phospho-D-glycerate <=> 3-Phospho-D-glycerate (R01518, EC 5.4.2.11). Catalysed by 2,3-bisphosphoglycerate-dependent phosphoglycerate mutase: gpmA (LAB52_00960), LAB52_05535, LAB52_01655.
(5) 2-Phospho-D-glycerate <=> Phosphoenolpyruvate. 2-Phospho-D-glycerate <=> Phosphoenolpyruvate + H2O (R00658, EC 4.2.1.11). Catalysed by enolase 1/2/3: eno (LAB52_04450).
(6) Phosphoenolpyruvate => Pyruvate. ATP + Pyruvate <=> ADP + Phosphoenolpyruvate (R00200, EC 2.7.1.40). Catalysed by pyruvate kinase: LAB52_04780.

## Reaction sequence 2 (genes listed for only part of it)
(1) alpha-D-Glucose => alpha-D-Glucose 6-phosphate. Reaction R01786 or R02189 or R09085. No gene is listed for this step.
(2) alpha-D-Glucose 6-phosphate <=> D-Fructose 6-phosphate (R13199, EC 5.3.1.9). Catalysed by glucose-6-phosphate isomerase: pgi (LAB52_03770).
(3) D-Fructose 6-phosphate => D-Fructose 1,6-bisphosphate. ATP + D-Fructose 6-phosphate <=> ADP + D-Fructose 1,6-bisphosphate (R00756, EC 2.7.1.11). Catalysed by 6-phosphofructokinase 1: LAB52_04775.
(4) D-Fructose 1,6-bisphosphate <=> Glycerone phosphate + D-Glyceraldehyde 3-phosphate (R01068, EC 4.1.2.13). Catalysed by fructose-bisphosphate aldolase, class II: LAB52_08040.
(5) Glycerone phosphate <=> D-Glyceraldehyde 3-phosphate. Reaction R01015 (tpiA), as in step 1 of reaction sequence 1.
(6) D-Glyceraldehyde 3-phosphate <=> 3-Phospho-D-glyceroyl phosphate. Reaction R01061 (LAB52_03445), as in step 2 of reaction sequence 1.
(7) 3-Phospho-D-glyceroyl phosphate <=> 3-Phospho-D-glycerate. Reaction R01512 (pgk), as in step 3 of reaction sequence 1.
(8) 3-Phospho-D-glycerate <=> 2-Phospho-D-glycerate. Reaction R01518 (gpmA, LAB52_05535, LAB52_01655), as in step 4 of reaction sequence 1.
(9) 2-Phospho-D-glycerate <=> Phosphoenolpyruvate. Reaction R00658 (eno), as in step 5 of reaction sequence 1.
(10) Phosphoenolpyruvate => Pyruvate. Reaction R00200 (LAB52_04780), as in step 6 of reaction sequence 1.

## Further reactions
  Oxaloacetate => Phosphoenolpyruvate. ATP + Oxaloacetate <=> ADP + Phosphoenolpyruvate + CO2 (R00341, EC 4.1.1.49). Catalysed by phosphoenolpyruvate carboxykinase (ATP): LAB52_02285.
  alpha-D-Glucose <=> beta-D-Glucose (R01602, EC 5.1.3.3). Catalysed by aldose 1-epimerase: LAB52_07445.
  alpha-D-Glucose 6-phosphate <=> beta-D-Glucose 6-phosphate (R02739, EC 5.3.1.9). Catalysed by glucose-6-phosphate isomerase: pgi.
  alpha-D-Glucose 6-phosphate <=> beta-D-Fructose 6-phosphate (R02740, EC 5.3.1.9). Catalysed by glucose-6-phosphate isomerase: pgi.
  (S)-Lactate <=> Pyruvate. (S)-Lactate + NAD+ <=> Pyruvate + NADH + H+ (R00703, EC 1.1.1.27). Catalysed by L-lactate dehydrogenase: LAB52_01335, ldh (LAB52_04530), LAB52_07655.
  Ethanol <=> Acetaldehyde. Ethanol + NAD+ <=> Acetaldehyde + NADH + H+ (R00754, EC 1.1.1.1). Catalysed by acetaldehyde dehydrogenase / alcohol dehydrogenase: LAB52_02255.
  D-Glucose 1-phosphate <=> alpha-D-Glucose 6-phosphate (R00959, EC 5.4.2.2). Catalysed by phosphoglucomutase: LAB52_03385.
  D-Glucose => alpha-D-Glucose 6-phosphate. Protein N(pi)-phospho-L-histidine + D-Glucose <=> Protein histidine + alpha-D-Glucose 6-phosphate (R02738, EC 2.7.1.199). Catalysed by sugar PTS system EIIA component: LAB52_03015, LAB52_08555.
  Salicin => Salicin 6-phosphate. Protein N(pi)-phospho-L-histidine + Salicin <=> Protein histidine + Salicin 6-phosphate (R04394, EC 2.7.1.-). Catalysed by sugar PTS system EIIA component: LAB52_03015, LAB52_08555.
  Salicin 6-phosphate => beta-D-Glucose 6-phosphate. Salicin 6-phosphate + H2O <=> Salicyl alcohol + beta-D-Glucose 6-phosphate (R05134, EC 3.2.1.86). Catalysed by 6-phospho-beta-glucosidase: LAB52_01160, LAB52_03600, LAB52_04355, LAB52_04410, LAB52_04430.
  Arbutin => Arbutin 6-phosphate. Protein N(pi)-phospho-L-histidine + Arbutin <=> Protein histidine + Arbutin 6-phosphate (R05132, EC 2.7.1.-). Catalysed by sugar PTS system EIIA component: LAB52_03015, LAB52_08555.
  Arbutin 6-phosphate => beta-D-Glucose 6-phosphate. Arbutin 6-phosphate + H2O <=> Hydroquinone + beta-D-Glucose 6-phosphate (R05133, EC 3.2.1.86). Catalysed by 6-phospho-beta-glucosidase: LAB52_01160, LAB52_03600, LAB52_04355, LAB52_04410, LAB52_04430.

## Compounds on the reference map, across all species
Pyruvate; Acetyl-CoA; D-Glucose; Acetate; Oxaloacetate; Thiamin diphosphate; Phosphoenolpyruvate; Acetaldehyde; D-Fructose 6-phosphate; D-Glucose 1-phosphate; Glycerone phosphate; D-Glyceraldehyde 3-phosphate; (S)-Lactate; 3-Phospho-D-glycerate; beta-D-Glucose; 3-Phospho-D-glyceroyl phosphate; alpha-D-Glucose; D-Fructose 1,6-bisphosphate; Ethanol; 2-Phospho-D-glycerate; alpha-D-Glucose 6-phosphate; 2,3-Bisphospho-D-glycerate; beta-D-Glucose 6-phosphate; Salicin; 2-(alpha-Hydroxyethyl)thiamine diphosphate; Arbutin; Arbutin 6-phosphate; Salicin 6-phosphate; Enzyme N6-(lipoyl)lysine; Enzyme N6-(dihydrolipoyl)lysine; [Dihydrolipoyllysine-residue acetyltransferase] S-acetyldihydrolipoyllysine

The pathway described above: Glycolysis / Gluconeogenesis - Lactobacillus amylovorus GRL1118
KEGG pathway lay00010
Class: Metabolism > Carbohydrate metabolism

Glycolysis is the process of converting glucose into pyruvate and generating small amounts of ATP (energy) and NADH (reducing power). It is a central pathway that produces important precursor metabolites: six-carbon compounds of glucose-6P and fructose-6P and three-carbon compounds of glycerone-P, glyceraldehyde-3P, glycerate-3P, phosphoenolpyruvate, and pyruvate. Acetyl-CoA, another important precursor metabolite, is produced by oxidative decarboxylation of pyruvate. When the enzyme genes of this pathway are examined in completely sequenced genomes, the reaction steps of three-carbon compounds from glycerone-P to pyruvate form a conserved core module, which is found in almost all organisms and which sometimes contains operon structures in bacterial genomes. Gluconeogenesis is a synthesis pathway of glucose from noncarbohydrate precursors. It is essentially a reversal of glycolysis with minor variations of alternative paths.

## Modules complete in this genome
  Glycolysis, core module involving three-carbon compounds (M00002)

## Related pathways
  Citrate cycle (TCA cycle); Pentose phosphate pathway; Starch and sucrose metabolism; Pyruvate metabolism; Propanoate metabolism; Carbon fixation by Calvin cycle
